1311573.5 (emmamglass/PATHGENN): Pyruvate metabolism
Organism: Helicobacter pylori UM032
6 reactions and 9 genes.
The model file names no subsystems; reactions are grouped by the subsystem or pathway that their identifiers have in BiGG, VMH, KEGG or MetaCyc, so a group may be only a fragment of its pathway.
Gene identifiers with a prefix, such as roc:HF520_14930, appear to be sequence matches in KEGG and can belong to other species.

1. Glyoxalase Ii, EC 3.1.2.6
   (R)-S-Lactoylglutathione + H2O ⇌ GSH + D-Lactate + H+  (cytosol)
   Genes: roc:HF520_14930 or crs:FQB35_10115 or hpyr:K747_11365

2. ATP:pyruvate, water phosphotransferase, EC 2.7.9.2
   H2O + ATP + Pyruvate → Phosphate + AMP + Phosphoenolpyruvate + 3 H+  (cytosol)
   Genes: hpyr:K747_09125 or hpys:HPSA20_0139

3. (S)-Malate:(acceptor) oxidoreductase, EC 1.1.5.4
   L-Malate + FAD ⇌ Oxaloacetate + FADH2  (cytosol)
   Genes: hpyr:K747_09045

4. Acylphosphatase, EC 3.6.1.7
   Acetylphosphate + H2O → Acetate + Phosphate + H+  (cytosol)
   Genes: eca:ECA1761

5. ATP:acetate adenylyltransferase, EC 6.2.1.1
   ATP + Acetate → Acetyl adenylate + PPi  (cytosol)
   Genes: lok:Loa_02491 or hpyr:K747_10705

6. Acetyl Adenylate:Coa Acetyltransferase, EC 6.2.1.1
   CoA + Acetyl adenylate ⇌ AMP + Acetyl-CoA + H+  (cytosol)
   Genes: lok:Loa_02491 or hpyr:K747_10705